Path2Models BMID000000142405: Styrene degradation
Organism: Anabaena cylindrica (strain ATCC 27899 / PCC 7122)
2 reactions and 1 gene.
The model assigns no subsystems; reactions are grouped by the KEGG pathway of their KEGG reaction, so a group may be only a fragment of its pathway. Arrows are two-way because the pipeline did not curate directions.

- H(+) + H2O + 2-phenylacetamide <-> H(+) + NH4(+) + phenylacetate in the intracellular. 2-phenylacetamide amidohydrolase (EC 3.5.1.4), encoded by Anacy_2071.
- H2O + acrylamide <-> acrylate + NH4(+) in the intracellular. R05551 (EC 3.5.1.4, 3.5.1.49), encoded by Anacy_2071.